# Cardiolipin Biosynthesis CL(i-13:0/i-15:0/i-22:0/a-17:0)[rac] (PW449562)

Organism: Homo sapiens
Category: Metabolic

## Description
Cardiolipin (CL) is an important component of the inner mitochondrial membrane where it constitutes about 20% of the total lipid composition. It is essential for the optimal function of numerous enzymes that are involved in mitochondrial energy metabolism (Wikipedia). Cardiolipin biosynthesis occurs mainly in the mitochondria, but there also exists an alternative synthesis route for CDP-diacylglycerol that takes place in the endoplasmic reticulum. This second route may supplement this pathway. All membrane-localized enzymes are coloured dark green in the image. First, dihydroxyacetone phosphate (or glycerone phosphate) from glycolysis is used by the cytosolic enzyme glycerol-3-phosphate dehydrogenase [NAD(+)] to synthesize sn-glycerol 3-phosphate. Second, the mitochondrial outer membrane enzyme glycerol-3-phosphate acyltransferase esterifies an acyl-group to the sn-1 position of sn-glycerol 3-phosphate to form 1-acyl-sn-glycerol 3-phosphate (lysophosphatidic acid or LPA). Third, the enzyme 1-acyl-sn-glycerol-3-phosphate acyltransferase converts LPA into phosphatidic acid (PA or 1,2-diacyl-sn-glycerol 3-phosphate) by esterifying an acyl-group to the sn-2 position of the glycerol backbone. PA is then transferred to the inner mitochondrial membrane to continue cardiolipin synthesis. Fourth, magnesium-dependent phosphatidate cytidylyltransferase catalyzes the conversion of PA into CDP-diacylglycerol. Fifth, CDP-diacylglycerol--glycerol-3-phosphate 3-phosphatidyltransferase synthesizes phosphatidylglycerophosphate (PGP). Sixth, phosphatidylglycerophosphatase and protein-tyrosine phosphatase dephosphorylates PGP to form phosphatidylglycerol (PG). Last, cardiolipin synthase catalyzes the synthesis of cardiolipin by transferring a phosphatidyl group from a second CDP-diacylglycerol to PG. It requires a divalent metal cation cofactor.

## Reactions among these elements
1. Dihydroxyacetone phosphate + NADH => Glycerol 3-phosphate + NAD; enzyme: Glycerol-3-phosphate dehydrogenase [NAD(+)], cytoplasmic (GPD1)
2. Isotridecanoyl-CoA + Glycerol 3-phosphate => Coenzyme A + LysoPA(i-13:0/0:0); enzyme: Glycerol-3-phosphate acyltransferase (GPAM)
3. LysoPA(i-13:0/0:0) + Isopentadecanoyl-CoA => PA(i-13:0/i-15:0) + Coenzyme A; enzyme: 1-Acyl-sn-glycerol-3-phosphate acyltransferase epsilon (AGPAT5)
4. Cytidine triphosphate + PA(i-13:0/i-15:0) => Pyrophosphate + CDP-DG(i-13:0/i-15:0); enzyme: Phosphatidate cytidylyltransferase 2 (CDS2)
5. CDP-DG(i-13:0/i-15:0) + Glycerol 3-phosphate => PGP(i-13:0/i-15:0) + Cytidine monophosphate; enzyme: CDP-diacylglycerol--glycerol-3-phosphate 3-phosphatidyltransferase, mitochondrial (PGS1)

## Proteins
Glycerol-3-phosphate dehydrogenase [NAD(+)], cytoplasmic (GPD1, P21695); 1-Acyl-sn-glycerol-3-phosphate acyltransferase epsilon (AGPAT5, Q9NUQ2); Phosphatidate cytidylyltransferase 2 (CDS2, O95674); CDP-diacylglycerol--glycerol-3-phosphate 3-phosphatidyltransferase, mitochondrial (PGS1, Q32NB8); Phosphatidylglycerophosphatase and protein-tyrosine phosphatase 1 (PTPMT1, Q8WUK0); Cardiolipin synthase (CRLS1, Q9UJA2); Glycerol-3-phosphate acyltransferase

## Genes in the diagram
GPAM

## Metabolites
CDP-DG(i-13:0/i-15:0); CDP-DG(i-22:0/a-17:0); Coenzyme A; Cytidine monophosphate; Cytidine triphosphate; Dihydroxyacetone phosphate; Glycerol 3-phosphate; Hydrogen Ion; Isopentadecanoyl-CoA; Isotridecanoyl-CoA; LysoPA(i-13:0/0:0); NAD; NADH; PA(i-13:0/i-15:0); PG(16:0/16:0); PGP(i-13:0/i-15:0); Phosphate; Pyrophosphate; Water

## References
PMID 16678169, PMID 21173190, PMID 22409430, PMID 16460752